One subsystem of AGORA2 Escherichia coli TW11681, a genome-scale metabolic model of Escherichia coli TW11681, version 2.01: 17 reactions and 24 genes.

1. Formate Dehydrogenase, EC 1.2.1.2
   Formate + NAD+ -> CO2 + NADH  (cytosol)
   Genes: ESG_RS0121215 or ESG_RS0121225 or ESG_RS0121220 or ESG_RS0122400 or ESG_RS0122185 or ESG_RS0122175 or ESG_RS0122180 or ESG_RS0122195
   Rhea 15988; KEGG R00519; MetaNetX MNXR99475

2. Glycolaldehyde dehydrogenase, EC 1.2.1.21
   glycolaldehyde + H2O + NAD+ <-> glycolate + 2 H+ + NADH  (cytosol)
   Genes: ESG_RS0121490
   MetaNetX MNXR2565

3. Glycolate oxidase, EC 1.1.3.15
   glycolate + O2 -> glyoxylate + Hydrogen peroxide  (cytosol)
   Genes: ESG_RS0115730 and unknown gene
   Rhea 25314; KEGG R00475; MetaNetX MNXR100338

4. glyoxalate carboligase, EC 4.1.1.47
   2 glyoxylate + H+ -> 2-Hydroxy-3-oxopropanoate + CO2  (cytosol)
   Genes: ESG_RS0106720
   MetaNetX MNXR2736

5. hydroxypyruvate isomerase, EC 5.3.1.22
   3-hydroxypyruvate <-> 2-Hydroxy-3-oxopropanoate  (cytosol)
   Genes: ESG_RS0106715 or ESG_RS0100635
   MetaNetX MNXR3014

6. tartronate semialdehyde reductase irreversible
   2-Hydroxy-3-oxopropanoate + H+ + NADH -> D-glycerate + NAD+  (cytosol)
   Genes: ESG_RS0106710 or ESG_RS0117175

7. tartronate semialdehyde reductase, NADP, EC 1.1.1.60
   2-Hydroxy-3-oxopropanoate + H+ + NADPH <-> D-glycerate + NADP+  (cytosol)
   Genes: ESG_RS0117175 or ESG_RS0106710
   MetaNetX MNXR6034

8. Glyoxylate synthase, reversible, EC 2.3.3.9
   CoA + H+ + L-malate <-> Acetyl-CoA + glyoxylate + H2O  (cytosol)
   Genes: 913088.3.3137_45.peg or 913088.3.953_44.peg
   MetaNetX MNXR3388

9. Glycolate oxidase, EC 1.1.3.15
   glycolate + Ubiquinone-8 -> glyoxylate + Ubiquinol-8  (cytosol)
   Genes: ESG_RS0115720 and ESG_RS0115730 and ESG_RS0115725
   MetaNetX MNXR55600

10. Glycolate oxidase, EC 1.1.3.15
   glycolate + Menaquinone 8 -> glyoxylate + Menaquinol 8  (cytosol)
   Genes: ESG_RS0115725 and ESG_RS0115720 and ESG_RS0115730
   MetaNetX MNXR69173

11. Glycolate oxidase, EC 1.1.3.15
   2-Demethylmenaquinone 8 + glycolate -> 2-Demethylmenaquinol 8 + glyoxylate  (cytosol)
   Genes: ESG_RS0115725 and ESG_RS0115720 and ESG_RS0115730
   MetaNetX MNXR69174

12. lacaldehyde reductase (S-propane-1,2-diol forming), EC 1.1.1.77
   H+ + (S)-lactaldehyde + NADH <-> (S)-propane-1,2-diol + NAD+  (cytosol)
   Genes: ESG_RS0110320
   Rhea 15936; KEGG R02258; MetaNetX MNXR95714

13. Phosphoglycolate Phosphatase, EC 3.1.3.18
   2-phosphonatoglycolate(3-) + H2O -> glycolate + phosphate  (cytosol)
   Genes: ESG_RS0110040
   MetaNetX MNXR4193

14. (R,R)-tartrate carboxy-lyase (D-glycerate-forming), irreversible
   H+ + L-tartrate -> CO2 + D-glycerate  (cytosol)
   Genes: ESG_RS0115135 and ESG_RS0115135

15. L(+)-tartrate dehydratase, EC 4.2.1.32
   L-tartrate -> H2O + Oxaloacetate  (cytosol)
   Genes: ESG_RS0116860 or ESG_RS0116855
   MetaNetX MNXR8544

16. tartrate dehydrogenase, EC 1.1.1.93
   NAD+ + L-tartrate <-> H+ + NADH + Oxaloglycolate  (cytosol)
   Genes: ESG_RS0115135 and ESG_RS0115135
   MetaNetX MNXR93883

17. meso-Tartaric acid:NAD+ oxidoreductase, EC 1.1.1.93
   NAD+ + meso-Tartrate <-> H+ + NADH + Oxaloglycolate  (cytosol)
   Genes: ESG_RS0115135 and ESG_RS0115135
   MetaNetX MNXR7120

Genes: ESG_RS0121215, ESG_RS0121225, ESG_RS0121220, ESG_RS0122400, ESG_RS0122185, ESG_RS0122175, ESG_RS0122180, ESG_RS0122195, ESG_RS0121490, ESG_RS0106720, 913088.3.3137_45.peg, 913088.3.953_44.peg, ESG_RS0115730, ESG_RS0115720, ESG_RS0115725, ESG_RS0106715, ESG_RS0100635, ESG_RS0110320, ESG_RS0110040, ESG_RS0115135, ESG_RS0116860, ESG_RS0116855, ESG_RS0106710, ESG_RS0117175

Subsystem: Glyoxylate and dicarboxylate metabolism